NaH2_transposed_filled_constrained (YahyaFarooqi/AntiGEM): Alanine and Aspartate Metabolism
Organism: Bacillus subtilis subsp. subtilis str. 168
4 reactions and 6 genes.
The model file names no subsystems; reactions are grouped by the subsystem or pathway that their identifiers have in BiGG, VMH, KEGG or MetaCyc, so a group may be only a fragment of its pathway.

1. Alanine racemase, EC 5.1.1.1
   L-Alanine -> D-Alanine  (cytosol)
   Genes: alrA [BSU04640]

2. L-alanine transaminase, EC 2.6.1.2
   L-Glutamate + Pyruvate -> 2-Oxoglutarate + L-Alanine  (cytosol)
   Genes: yugH [BSU31400]

3. Asparagine synthase (glutamine-hydrolysing), EC 6.3.5.4
   L-Aspartate + ATP + L-Glutamine + H2O -> AMP + L-Asparagine + L-Glutamate + H+ + Diphosphate  (cytosol)
   Genes: asnB [BSU30540] or asnO [BSU10790] or asnH [BSU39920]

4. Aspartate transaminase, EC 2.6.1.1
   L-Glutamate + Oxaloacetate -> 2-Oxoglutarate + L-Aspartate  (cytosol)
   Genes: aspB [BSU22370]